L-cysteine biosynthesis VII (from S-sulfo-L-cysteine) in an organism or community that the file does not name
Subsystem of filtered-Reactions.tbl (DriesClose/Validation-PaRMMoSaHN), a genome-scale metabolic model of an organism or community that the file does not name. It holds 4 reactions and 1 gene.

reaction | equation | compartment | EC | gene rule | PMID
acetyl-CoA:L-serine O-acetyltransferase | Acetyl-CoA + L-Serine -> CoA + O-Acetyl-L-serine | cytosol | 2.3.1.30 | KDHFCO_10565 | -
Glutathione:protein-disulfide oxidoreductase | 2 GSH + Insulin <-> Oxidized glutathione + Insulin dithiol | cytosol | 1.8.4.2 | - | -
Glutathione:protein-disulfide oxidoreductase | Oxidized glutathione + Protein dithiol <-> 2 GSH + Protein disulfide | cytosol | 1.8.4.2 | - | -
glutaredoxin reductase | 2 GSH + glutaredoxin (oxidized) <-> Oxidized glutathione + glutaredoxin (reduced) | cytosol | 1.8.4.2 | - | -